One subsystem of 523796.83 (emmamglass/PATHGENN), a genome-scale metabolic model of Staphylococcus aureus subsp. aureus ST398: 7 reactions and 10 genes.
The model file names no subsystems; reactions are grouped by the subsystem or pathway that their identifiers have in BiGG, VMH, KEGG or MetaCyc, so a group may be only a fragment of its pathway.
The model names genes by KEGG entries, such as sug:SAPIG0761. These are probably homologs, not this organism's own genes.

- Bactoprenyl diphosphate + H2O -> Undecaprenylphosphate + Phosphate + 2 H+ in the cytosol. Undecaprenyl-diphosphate phosphohydrolase (EC 3.6.1.27), encoded by sug:SAPIG0761 or sam:MW1306 or marr:BKP56_04520.
- UDPMurAc(oyl-L-Ala-D-gamma-Glu-L-Lys-D-Ala-D-Ala) + Undecaprenylphosphate <-> MurAc(oyl-L-Ala-D-gamma-Glu-L-Lys-D-Ala-D-Ala)-diphospho- undecaprenol + UMP in the cytosol. Udpmurac(Oyl-L-Ala-D-Gamma-Glu-L-Lys-D-Ala-D-Ala):Undecaprenyl-Phosphate Phospho-N-Acetylmuramoyl-Pentapeptide-Transferase (EC 2.7.8.13), encoded by sau:SA1025.
- Undecaprenylphosphate + UDP-N-acetylmuramoyl-L-alanyl-D-glutamyl-6-carboxy-L-lysyl-D-alanyl- D-alanine <-> UMP + Undecaprenyl-diphospho-N-acetylmuramoyl-L-alanyl-D-glutamyl-meso-2-6-diaminopimeloyl-D-alanyl-D-alanine in the cytosol. Udp-N-Acetylmuramoyl-L-Alanyl-Gamma-D-Glutamyl-Meso-2,6-Diaminopimeloyl-D-Alanyl-D-Alanine:Undecaprenyl-Phosphate Phospho-N-Acetylmuramoyl-Pentapeptide-Transferase (EC 2.7.8.13), encoded by sau:SA1025.
- Undecaprenyl-diphospho-N-acetylmuramoyl-L-alanyl-D-glutamyl-meso-2-6-diaminopimeloyl-D-alanyl-D-alanine + UDP-N-acetylglucosamine <-> Undecaprenyl-diphospho-N-acetylmuramoyl--N-acetylglucosamine-L-ala-D-glu-meso-2-6-diaminopimeloyl-D-ala-D-ala + UDP in the cytosol. Udp-N-Acetyl-D-Glucosamine:Undecaprenyl-Diphospho-N-Acetylmuramoyl-L-Alanyl-Gamma-D-Glutamyl-Meso-2,6-Diaminopimeloyl-D-Alanyl-D-Alanine 4-Beta-N-Acetylglucosaminlytransferase (EC 2.4.1.227), encoded by sug:SAPIG1419.
- MurAc(oyl-L-Ala-D-gamma-Glu-L-Lys-D-Ala-D-Ala)-diphospho- undecaprenol + UDP-N-acetylglucosamine <-> Undecaprenyl-diphospho-N-acetylmuramoyl-(N-acetylglucosamine)-L-alanyl-gamma-D-glutamyl-L-lysyl-D-alanyl-D-alanine + UDP in the cytosol. Udp-N-Acetyl-D-Glucosamine:N-Acetyl-Alpha-D-Muramyl(Oyl-L-Ala-Gamma-D-Glu-L-Lys-D-Ala-D-Ala)-Diphosphoundecaprenol 4-Beta-N-Acetylglucosaminlytransferase (EC 2.4.1.227), encoded by sug:SAPIG1419.
- ATP + L-Lysine + UDP-N-acetylmuramoyl-L-alanyl-D-glutamate -> UDP-N-acetylmuramoyl-L-alanyl-D-glutamyl-L-lysine + ADP + Phosphate + H+ in the cytosol. Udp-N-Acetylmuramoyl-L-Alanyl-D-Glutamate:L-Lysine Gamma-Ligase (Adp-Forming) (EC 6.3.2.7), encoded by sud:ST398NM01_1014.
- UDP-N-acetylmuramoyl-L-alanyl-D-glutamyl-L-lysine + ATP + Ala-Ala <-> UDP-N-acetylmuramoyl-L-alanyl-D-glutamyl-L-lysyl-D-alanyl-D-alanine + ADP + Phosphate + H+ in the cytosol. Udp-N-Acetylmuramoyl-L-Alanyl-D-Glutamyl-L-Lysine:Alanyl-D-Alanine Ligase (Adp-Forming) (EC 6.3.2.10), encoded by sud:ST398NM01_2123 or hmo:HM1_1592 or halk:CUU95_12670 or slac:SKTS_14590.

Subsystem: Peptidoglycan biosynthesis